caujManual5a (davinsaviro/21soilGEMs): Biosynthesis of various secondary metabolites - part 1
Organism: an organism or community that the file does not name
9 reactions and 3 genes.

1. 1-deoxy-11-oxopentalenate,NADH:oxygen oxidoreductase (pentalenolactone-D forming) (R10154), EC 1.14.13.170
   NADPH + Oxygen + H+ + 1-Deoxy-11-oxopentalenate <=> H2O + NADP+ + Pentalenolactone D  (cytoplasm)
   Genes: Cau_ji_chr_2563
   Note: Included by getKEGGModelForOrganism (using HMMs)

2. 1-deoxy-11-oxopentalenate,NADH:oxygen oxidoreductase (neopentalenolactone-D forming) (R10155), EC 1.14.13.171
   NADPH + Oxygen + H+ + 1-Deoxy-11-oxopentalenate <=> H2O + NADP+ + Neopentalenolactone D  (cytoplasm)
   Genes: Cau_ji_chr_2563
   Note: Included by getKEGGModelForOrganism (using HMMs)

3. 1-deoxypentalenate,reduced ferredoxin:oxygen oxidoreductase (R10158), EC 1.14.15.11
   Oxygen + Reduced ferredoxin + 1-Deoxypentalenate <=> H2O + Oxidized ferredoxin + Pentalenate  (cytoplasm)
   Genes: Cau_ji_chr_0427
   Note: Included by getKEGGModelForOrganism (using HMMs)

4. monacolin L acid,[reduced NADPH---hemoprotein reductase]:oxygen oxidoreductase (8-hydroxylating) (R10794), EC 1.14.14.125
   Oxygen + [Reduced NADPH---hemoprotein reductase] + Monacolin L acid <=> H2O + [Oxidized NADPH---hemoprotein reductase] + Monacolin J acid  (cytoplasm)
   Genes: Cau_ji_chr_4201
   Note: Included by getKEGGModelForOrganism (using HMMs)

5. dihydromonacolin L acid,[reduced NADPH---hemoprotein reductase]:oxygen oxidoreductase (3-hydroxylating) (R10791), EC 1.14.14.124
   Oxygen + [Reduced NADPH---hemoprotein reductase] + Dihydromonacolin L acid <=> H2O + [Oxidized NADPH---hemoprotein reductase] + 3alpha-Hydroxy-3,5-dihydromonacolin L acid  (cytoplasm)
   Genes: Cau_ji_chr_4201
   Note: Included by getKEGGModelForOrganism (using HMMs)

6. monacolin-J-acid:(S)-2-methylbutanoyl-[acp] (S)-2-methylbutanoyltransferase (R11126), EC 2.3.1.238
   Monacolin J acid + (S)-2-Methylbutanoyl-[acp] <=> Acyl-carrier protein + Lovastatin acid  (cytoplasm)
   Genes: Cau_ji_chr_4201
   Note: Included by getKEGGModelForOrganism (using HMMs)

7. acyl-CoA:malonyl-CoA C-acyltransferase (dihydromonacolin L-[acp]-forming) (R07251), EC 2.3.1.161
   11 NADPH + S-Adenosyl-L-methionine + 10 H+ + 9 Malonyl-CoA + Acyl-carrier protein <=> 6 H2O + 11 NADP+ + 9 CoA + 9 CO2 + S-Adenosyl-L-homocysteine + Dihydromonacolin L-[acyl-carrier protein]  (cytoplasm)
   Genes: Cau_ji_chr_4201
   Note: Included by getKEGGModelForOrganism (using HMMs)

8. malonyl-CoA:malonyl-CoA C-acyltransferase (decarboxylating, methylating, 2-methylbutanoate-forming) (R11445), EC 2.3.1.244
   2 NADPH + S-Adenosyl-L-methionine + 2 H+ + 2 Malonyl-CoA + Acyl-carrier protein <=> H2O + 2 NADP+ + 2 CoA + 2 CO2 + S-Adenosyl-L-homocysteine + (S)-2-Methylbutanoyl-[acp]  (cytoplasm)
   Genes: Cau_ji_chr_4201
   Note: Included by getKEGGModelForOrganism (using HMMs)

9. dihydromonacolin L-[acyl-carrier protein] hydrolase (R11187), EC 3.1.2.31
   H2O + Dihydromonacolin L-[acyl-carrier protein] <=> Acyl-carrier protein + Dihydromonacolin L acid  (cytoplasm)
   Genes: Cau_ji_chr_4201
   Note: Included by getKEGGModelForOrganism (using HMMs)

Genes: Cau_ji_chr_4201, Cau_ji_chr_2563, Cau_ji_chr_0427